AGORA2 Lachnospira multipara MC2003: Vitamin B6 metabolism
Organism: Lachnospira multipara MC2003
7 reactions and 6 genes.
Reactions are grouped by the subsystem they have in other AGORA2 strains.

reaction | equation | compartment | EC | gene rule | PMID
Erythrose 4-phosphate dehydrogenase | D-Erythrose 4-phosphate + Water + Nicotinamide adenine dinucleotide <=> 4-Phospho-D-erythronate + 2 proton + Nicotinamide adenine dinucleotide - reduced | cytoplasm | 1.2.1.72 | T520_RS0106560 | -
Pyridoxine biosynthesis glutamine amidotransferase | Glyceraldehyde 3-phosphate + L-glutamine + D-ribulose 5-phosphate(2-) => L-glutamate + 3 Water + proton + hydrogenphosphate + Pyridoxal 5-phosphate | cytoplasm | 2.4.2.- | T520_RS0111325 or T520_RS0111320 | -
O-Phospho-4-hydroxy-L-threonine:2-oxoglutarate aminotransferase | L-glutamate + 2-Oxo-3-hydroxy-4-phosphobutanoate <=> 2-Oxoglutarate + O-Phospho-4-hydroxy-L-threonine | cytoplasm | 2.6.1.52 | T520_RS0105335 | -
4-Hydroxy-L-threonine synthase | Water + O-Phospho-4-hydroxy-L-threonine => 4-Hydroxy-L-threonine + hydrogenphosphate | cytoplasm | 4.2.3.1 | T520_RS0107140 | -
Pyridoxamine Kinase | ATP + Pyridoxamine => ADP + proton + Pyridoxamine 5-phosphate | cytoplasm | 2.7.1.35 | T520_RS0110545 | -
Pyridoxal Kinase | ATP + Pyridoxal => ADP + proton + Pyridoxal 5-phosphate | cytoplasm | 2.7.1.35 | T520_RS0110545 | -
Pyridoxine Kinase | ATP + Pyridoxine => ADP + proton + Pyridoxine 5-phosphate | cytoplasm | 2.7.1.35 | T520_RS0110545 | -

Genes: T520_RS0107140, T520_RS0106560, T520_RS0105335, T520_RS0111325, T520_RS0111320, T520_RS0110545